Glycerophospholipid metabolism in Corynebacterium glutamicum ATCC 13032
Subsystem of eciCG875_repaired (xueliang20/MPECMM), a genome-scale metabolic model of Corynebacterium glutamicum ATCC 13032. It holds 133 reactions.
The model file names no subsystems; reactions are grouped by the subsystem or pathway that their identifiers have in BiGG, VMH, KEGG or MetaCyc, so a group may be only a fragment of its pathway.

1. Phospholipase A1 (phosphatidylethanolamine, n-C12:0) (PLIPA1E120pp)
   H2O + Phosphatidylethanolamine (didodecanoyl, n-C12:0) ⇌ 2agpe120 + Dodecanoate (n-C12:0) + H+  (extracellular space)

2. Phospholipase A1 (phosphatidylethanolamine, n-C14:1) (PLIPA1E141pp)
   H2O + Phosphatidylethanolamine (ditetradec-7-enoyl, n-C14:1) ⇌ 2agpe141 + H+ + tetradecenoate (n-C14:1)  (extracellular space)

3. Phospholipase A1 (phosphatidylglycerol, n-C14:1) (PLIPA1G141pp)
   H2O + Phosphatidylglycerol (ditetradec-7-enoyl, n-C14:1) ⇌ 2agpg141 + H+ + tetradecenoate (n-C14:1)  (extracellular space)

4. Phospholipase A1 (phosphatidylethanolamine, n-C16:0) (PLIPA1E160pp), EC 3.1.1.32
   H2O + Phosphatidylethanolamine (dihexadecanoyl, n-C16:0) ⇌ 2agpe160 + H+ + Hexadecanoate (n-C16:0)  (extracellular space)

5. Lysophospholipase L1 (2-acylglycerophosphotidate, n-C16:0) (LPLIPAL1A160pp), EC 3.1.1.5
   1-hexadecanoyl-sn-glycerol 3-phosphate + H2O ⇌ Glycerol 3-phosphate + H+ + Hexadecanoate (n-C16:0)  (extracellular space)

6. Lysophospholipase L1 (2-acylglycerophosphotidate, n-C18:1) (LPLIPAL1A181pp)
   1-octadec-11-enoyl-sn-glycerol 3-phosphate + H2O ⇌ Glycerol 3-phosphate + H+ + octadecenoate (n-C18:1)  (extracellular space)

7. Glycerophosphodiester phosphodiesterase (Glycerophosphocholine) (GPDDA1pp_No1), EC 3.1.4.46, 3.1.4.2
   1.8e-05 prot_Q8NQN9 [cytosol] + sn-Glycero-3-phosphocholine [extracellular space] + H2O [extracellular space] ⇌ chol [extracellular space] + Glycerol 3-phosphate [extracellular space] + H+ [extracellular space]

8. Glycerophosphodiester phosphodiesterase (Glycerophosphocholine) (GPDDA1pp_No2), EC 3.1.4.46, 3.1.4.2
   0.000596 prot_Q8NLN3 [cytosol] + sn-Glycero-3-phosphocholine [extracellular space] + H2O [extracellular space] ⇌ chol [extracellular space] + Glycerol 3-phosphate [extracellular space] + H+ [extracellular space]

9. Glycerophosphodiester phosphodiesterase (Glycerophosphoethanolamine) (GPDDA2pp_No1), EC 3.1.4.46, 3.1.4.2
   1.8e-05 prot_Q8NQN9 [cytosol] + sn-Glycero-3-phosphoethanolamine [extracellular space] + H2O [extracellular space] ⇌ Ethanolamine [extracellular space] + Glycerol 3-phosphate [extracellular space] + H+ [extracellular space]

10. Glycerophosphodiester phosphodiesterase (Glycerophosphoethanolamine) (GPDDA2pp_No2), EC 3.1.4.46, 3.1.4.2
   0.000596 prot_Q8NLN3 [cytosol] + sn-Glycero-3-phosphoethanolamine [extracellular space] + H2O [extracellular space] ⇌ Ethanolamine [extracellular space] + Glycerol 3-phosphate [extracellular space] + H+ [extracellular space]

11. Glycerophosphodiester phosphodiesterase (Glycerophosphoserine) (GPDDA3pp_No1), EC 3.1.4.46
   1.8e-05 prot_Q8NQN9 [cytosol] + Glycerophosphoserine [extracellular space] + H2O [extracellular space] ⇌ Glycerol 3-phosphate [extracellular space] + H+ [extracellular space] + L-Serine [extracellular space]

12. Glycerophosphodiester phosphodiesterase (Glycerophosphoglycerol) (GPDDA4pp_No1), EC 3.1.4.46
   1.8e-05 prot_Q8NQN9 [cytosol] + Glycerophosphoglycerol [extracellular space] + H2O [extracellular space] ⇌ Glycerol [extracellular space] + Glycerol 3-phosphate [extracellular space] + H+ [extracellular space]

13. Glycerophosphodiester phosphodiesterase (Glycerophosphoserine) (GPDDA3pp_No2), EC 3.1.4.46
   0.000596 prot_Q8NLN3 [cytosol] + Glycerophosphoserine [extracellular space] + H2O [extracellular space] ⇌ Glycerol 3-phosphate [extracellular space] + H+ [extracellular space] + L-Serine [extracellular space]

14. Glycerophosphodiester phosphodiesterase (Glycerophosphoglycerol) (GPDDA4pp_No2), EC 3.1.4.46
   0.000596 prot_Q8NLN3 [cytosol] + Glycerophosphoglycerol [extracellular space] + H2O [extracellular space] ⇌ Glycerol [extracellular space] + Glycerol 3-phosphate [extracellular space] + H+ [extracellular space]

15. Glycerophosphodiester phosphodiesterase (Glycerophosphoinositol) (GPDDA5pp_No2), EC 3.1.4.44
   0.000596 prot_Q8NLN3 [cytosol] + sn-Glycero-3-phospho-1-inositol [extracellular space] + H2O [extracellular space] ⇌ Glycerol 3-phosphate [extracellular space] + H+ [extracellular space] + myo-Inositol [extracellular space]

16. Glycerophosphodiester phosphodiesterase (Glycerophosphoinositol) (GPDDA5pp_No1), EC 3.1.4.44
   1.8e-05 prot_Q8NQN9 [cytosol] + sn-Glycero-3-phospho-1-inositol [extracellular space] + H2O [extracellular space] ⇌ Glycerol 3-phosphate [extracellular space] + H+ [extracellular space] + myo-Inositol [extracellular space]

17. Cardiolipin synthase (periplasmic, n-C12:0) (CLPNS120pp)
   2 Phosphatidylglycerol (didodecanoyl, n-C12:0) ⇌ Cardiolipin (tetradodecanoyl, n-C12:0) + Glycerol  (extracellular space)

18. Cardiolipin hydrolase (periplasm, n-C12:0) (CLPNH120pp)
   Cardiolipin (tetradodecanoyl, n-C12:0) + H2O ⇌ H+ + 1,2-didodecanoyl-sn-glycerol 3-phosphate + Phosphatidylglycerol (didodecanoyl, n-C12:0)  (extracellular space)

19. Phosphatidate phosphatase (periplasmic, n-C12:0) (PAPA120pp)
   H2O + 1,2-didodecanoyl-sn-glycerol 3-phosphate ⇌ 12dgr120 + Phosphate  (extracellular space)

20. Phosphatidylglycerol phosphate phosphatase (periplasm, n-C14:0) (PGPP120pp), EC 3.1.3.27
   H2O + Phosphatidylglycerophosphate (didodecanoyl, n-C12:0) ⇌ Phosphatidylglycerol (didodecanoyl, n-C12:0) + Phosphate  (extracellular space)

21. Cardiolipin synthase (periplasmic, n-C14:0) (CLPNS140pp)
   2 Phosphatidylglycerol (ditetradecanoyl, n-C14:0) ⇌ Cardiolipin (tetratetradecanoyl, n-C14:0) + Glycerol  (extracellular space)

22. Cardiolipin hydrolase (periplasm, n-C14:0) (CLPNH140pp)
   Cardiolipin (tetratetradecanoyl, n-C14:0) + H2O ⇌ H+ + 1,2-ditetradecanoyl-sn-glycerol 3-phosphate + Phosphatidylglycerol (ditetradecanoyl, n-C14:0)  (extracellular space)

23. Phosphatidate phosphatase (periplasmic, n-C14:0) (PAPA140pp)
   H2O + 1,2-ditetradecanoyl-sn-glycerol 3-phosphate ⇌ 12dgr140 + Phosphate  (extracellular space)

24. Cardiolipin synthase (periplasmic, n-C16:0) (CLPNS160pp)
   2 Phosphatidylglycerol (dihexadecanoyl, n-C16:0) ⇌ Cardiolipin (tetrahexadecanoyl, n-C16:0) + Glycerol  (extracellular space)

25. Cardiolipin hydrolase (periplasm, n-C16:0) (CLPNH160pp)
   Cardiolipin (tetrahexadecanoyl, n-C16:0) + H2O ⇌ H+ + 1,2-dihexadecanoyl-sn-glycerol 3-phosphate + Phosphatidylglycerol (dihexadecanoyl, n-C16:0)  (extracellular space)

26. Phospholipase A2 (phosphatidate, n-C16:0) (PLIPA2A160pp), EC 3.1.1.4
   H2O + 1,2-dihexadecanoyl-sn-glycerol 3-phosphate ⇌ 1-hexadecanoyl-sn-glycerol 3-phosphate + H+ + Hexadecanoate (n-C16:0)  (extracellular space)

27. Cardiolipin synthase (periplasmic, n-C16:1) (CLPNS161pp)
   2 Phosphatidylglycerol (dihexadec-9-enoyl, n-C16:1) ⇌ Cardiolipin (tetrahexadec-9-enoyl, n-C16:1) + Glycerol  (extracellular space)

28. Cardiolipin hydrolase (periplasm, n-C16:1) (CLPNH161pp)
   Cardiolipin (tetrahexadec-9-enoyl, n-C16:1) + H2O ⇌ H+ + 1,2-dihexadec-9-enoyl-sn-glycerol 3-phosphate + Phosphatidylglycerol (dihexadec-9-enoyl, n-C16:1)  (extracellular space)

29. Phosphatidate phosphatase (periplasmic, n-C16:1) (PAPA161pp)
   H2O + 1,2-dihexadec-9-enoyl-sn-glycerol 3-phosphate ⇌ 12dgr161 + Phosphate  (extracellular space)

30. Cardiolipin synthase (periplasmic, n-C18:0) (CLPNS180pp)
   2 Phosphatidylglycerol (dioctadecanoyl, n-C18:0) ⇌ Cardiolipin (tetraoctadecanoyl, n-C18:0) + Glycerol  (extracellular space)

31. Cardiolipin hydrolase (periplasm, n-C18:0) (CLPNH180pp)
   Cardiolipin (tetraoctadecanoyl, n-C18:0) + H2O ⇌ H+ + 1,2-dioctadecanoyl-sn-glycerol 3-phosphate + Phosphatidylglycerol (dioctadecanoyl, n-C18:0)  (extracellular space)

32. Phosphatidate phosphatase (periplasmic, n-C18:0) (PAPA180pp)
   H2O + 1,2-dioctadecanoyl-sn-glycerol 3-phosphate ⇌ 12dgr180 + Phosphate  (extracellular space)

33. Cardiolipin synthase (periplasmic, n-C18:1) (CLPNS181pp)
   2 Phosphatidylglycerol (dioctadec-11-enoyl, n-C18:1) ⇌ Cardiolipin (tetraoctadec-11-enoyl, n-C18:1) + Glycerol  (extracellular space)

34. Cardiolipin hydrolase (periplasm, n-C18:1) (CLPNH181pp)
   Cardiolipin (tetraoctadec-11-enoyl, n-C18:1) + H2O ⇌ H+ + 1,2-dioctadec-11-enoyl-sn-glycerol 3-phosphate + Phosphatidylglycerol (dioctadec-11-enoyl, n-C18:1)  (extracellular space)

35. Phosphatidate phosphatase (periplasmic, n-C18:1) (PAPA181pp)
   H2O + 1,2-dioctadec-11-enoyl-sn-glycerol 3-phosphate ⇌ 12dgr181 + Phosphate  (extracellular space)

36. Phospholipase A2 (phosphatidate, n-C18:1) (PLIPA2A181pp)
   H2O + 1,2-dioctadec-11-enoyl-sn-glycerol 3-phosphate ⇌ 1-octadec-11-enoyl-sn-glycerol 3-phosphate + H+ + octadecenoate (n-C18:1)  (extracellular space)

37. Phospholipase A1 (phosphatidylethanolamine, n-C16:1) (PLIPA1E161pp)
   H2O + Phosphatidylethanolamine (dihexadec-9enoyl, n-C16:1) ⇌ 2agpe161 + H+ + Hexadecenoate (n-C16:1)  (extracellular space)

38. Phospholipase A1 (phosphatidylethanolamine, n-C18:0) (PLIPA1E180pp), EC 3.1.1.32
   H2O + Phosphatidylethanolamine (dioctadecanoyl, n-C18:0) ⇌ 2agpe180 + H+ + octadecanoate (n-C18:0)  (extracellular space)

39. Phospholipase A2 (phosphatidylethanolamine, n-C14:0) (PLIPA2E140pp)
   H2O + Phosphatidylethanolamine (ditetradecanoyl, n-C14:0) ⇌ 1agpe140 + H+ + tetradecanoate (n-C14:0)  (extracellular space)

40. Lysophospholipase L1 (2-acylglycerophosphoethanolamine, n-C14:0) (LPLIPAL1E140pp)
   1agpe140 + H2O ⇌ sn-Glycero-3-phosphoethanolamine + H+ + tetradecanoate (n-C14:0)  (extracellular space)

41. AGPAT190
   mstrACP + 1msg3p ⇌ pa190190 + acyl carrier protein  (cytosol)

42. 1-tetradecanoyl-sn-glycerol 3-phosphate O-acyltransferase (n-C12:0) (AGPAT120), EC 2.3.1.51
   1-dodecanoyl-sn-glycerol 3-phosphate + Dodecanoyl-ACP (n-C12:0ACP) ⇌ acyl carrier protein + 1,2-didodecanoyl-sn-glycerol 3-phosphate  (cytosol)

43. 1-tetradecanoyl-sn-glycerol 3-phosphate O-acyltransferase (n-C14:0) (AGPAT140), EC 2.3.1.51
   1-tetradecanoyl-sn-glycerol 3-phosphate + Myristoyl-ACP (n-C14:0ACP) ⇌ acyl carrier protein + 1,2-ditetradecanoyl-sn-glycerol 3-phosphate  (cytosol)

44. 1-tetradec-7-enoyl-sn-glycerol 3-phosphate O-acyltransferase (n-C14:1) (AGPAT141), EC 2.3.1.51
   1-tetradec-7-enoyl-sn-glycerol 3-phosphate + cis-tetradec-7-enoyl-[acyl-carrier protein] (n-C14:1) ⇌ acyl carrier protein + 1,2-ditetradec-7-enoyl-sn-glycerol 3-phosphate  (cytosol)

45. 1-hexadecanoyl-sn-glycerol 3-phosphate O-acyltransferase (n-C16:0) (AGPAT160), EC 2.3.1.51
   1-hexadecanoyl-sn-glycerol 3-phosphate + Palmitoyl-ACP (n-C16:0ACP) ⇌ acyl carrier protein + 1,2-dihexadecanoyl-sn-glycerol 3-phosphate  (cytosol)

46. 1-hexadec-7-enoyl-sn-glycerol 3-phosphate O-acyltransferase (n-C16:1) (AGPAT161), EC 2.3.1.51
   1-hexadec-9-enoyl-sn-glycerol 3-phosphate + cis-hexadec-9-enoyl-[acyl-carrier protein] (n-C16:1) ⇌ acyl carrier protein + 1,2-dihexadec-9-enoyl-sn-glycerol 3-phosphate  (cytosol)

47. 1-octadecanoyl-sn-glycerol 3-phosphate O-acyltransferase (n-C18:0) (AGPAT180), EC 2.3.1.51
   1-octadecanoyl-sn-glycerol 3-phosphate + Octadecanoyl-ACP (n-C18:0ACP) ⇌ acyl carrier protein + 1,2-dioctadecanoyl-sn-glycerol 3-phosphate  (cytosol)

48. 1-octadec-7-enoyl-sn-glycerol 3-phosphate O-acyltransferase (n-C18:1) (AGPAT181), EC 2.3.1.51
   1-octadec-11-enoyl-sn-glycerol 3-phosphate + cis-octadec-11-enoyl-[acyl-carrier protein] (n-C18:1) ⇌ acyl carrier protein + 1,2-dioctadec-11-enoyl-sn-glycerol 3-phosphate  (cytosol)

49. Glycerol-3-phosphate acyltransferase (C12:0) (G3PAT120), EC 2.3.1.15
   Glycerol 3-phosphate + Dodecanoyl-ACP (n-C12:0ACP) ⇌ 1-dodecanoyl-sn-glycerol 3-phosphate + acyl carrier protein  (cytosol)

50. Glycerol-3-phosphate acyltransferase (C14:0) (G3PAT140), EC 2.3.1.15
   Myristoyl-ACP (n-C14:0ACP) + Glycerol 3-phosphate ⇌ 1-tetradecanoyl-sn-glycerol 3-phosphate + acyl carrier protein  (cytosol)

51. Glycerol-3-phosphate acyltransferase (C14:1) (G3PAT141), EC 2.3.1.15
   cis-tetradec-7-enoyl-[acyl-carrier protein] (n-C14:1) + Glycerol 3-phosphate ⇌ 1-tetradec-7-enoyl-sn-glycerol 3-phosphate + acyl carrier protein  (cytosol)

52. Glycerol-3-phosphate acyltransferase (C16:0) (G3PAT160), EC 2.3.1.15
   Glycerol 3-phosphate + Palmitoyl-ACP (n-C16:0ACP) ⇌ acyl carrier protein + 1-hexadecanoyl-sn-glycerol 3-phosphate  (cytosol)

53. AGPAT160190
   mstrACP + 1-hexadecanoyl-sn-glycerol 3-phosphate ⇌ acyl carrier protein + pa160190  (cytosol)

54. Glycerol-3-phosphate acyltransferase (C16:1) (G3PAT161), EC 2.3.1.15
   Glycerol 3-phosphate + cis-hexadec-9-enoyl-[acyl-carrier protein] (n-C16:1) ⇌ 1-hexadec-9-enoyl-sn-glycerol 3-phosphate + acyl carrier protein  (cytosol)

55. Glycerol-3-phosphate acyltransferase (C18:0) (G3PAT180), EC 2.3.1.15
   Glycerol 3-phosphate + Octadecanoyl-ACP (n-C18:0ACP) ⇌ acyl carrier protein + 1-octadecanoyl-sn-glycerol 3-phosphate  (cytosol)

56. Lysophospholipase L1 (2-acylglycerophosphotidate, n-C18:0) (LPLIPAL1A180pp), EC 3.1.1.5
   1-octadecanoyl-sn-glycerol 3-phosphate + H2O ⇌ Glycerol 3-phosphate + octadecanoate (n-C18:0) + H+  (cytosol)

57. Glycerol 3 phosphate dehydrogenase  NAD (G3PD1ir_No1), EC 1.1.1.8, 1.1.1.94
   5.8e-05 prot_Q8NQV3 + Dihydroxyacetone phosphate + H+ + NADH ⇌ Glycerol 3-phosphate + NAD+  (cytosol)

58. Glycerol 3 phosphate dehydrogenase  menaquinone 7 (G3PD4_No1)
   1e-05 prot_Q8NQ08 + Glycerol 3-phosphate + mqn7 ⇌ Dihydroxyacetone phosphate + mql7  (cytosol)

59. Phosphatidylglycerol synthase (n-C16:0) (PGSA160_No2), EC 2.7.8.5
   6.2e-05 prot_Q8NP57 + CDP-1,2-dihexadecanoylglycerol + Glycerol 3-phosphate ⇌ CMP + H+ + Phosphatidylglycerophosphate (dihexadecanoyl, n-C16:0)  (cytosol)

60. Phosphatidylglycerol phosphate phosphatase (n-C16:0) (PGPP160), EC 3.1.3.27
   H2O + Phosphatidylglycerophosphate (dihexadecanoyl, n-C16:0) ⇌ pg160 + Phosphate  (cytosol)

61. Phosphatidylglycerol synthase (n-C16:0) (PGSA160_No1), EC 2.7.8.5
   6.2e-05 prot_Q8NPZ2 + CDP-1,2-dihexadecanoylglycerol + Glycerol 3-phosphate ⇌ CMP + H+ + Phosphatidylglycerophosphate (dihexadecanoyl, n-C16:0)  (cytosol)

62. Glycerol-3-phosphate acyltransferase (C18:1) (G3PAT181), EC 2.3.1.15
   Glycerol 3-phosphate + cis-octadec-11-enoyl-[acyl-carrier protein] (n-C18:1) ⇌ 1-octadec-11-enoyl-sn-glycerol 3-phosphate + acyl carrier protein  (cytosol)

63. Acyl-(acyl carrier protein):phosphate acyltransferase (C12:0) (ACPPAT120_No1)
   3.5e-05 prot_Q8NNE9 + Phosphate + Dodecanoyl-ACP (n-C12:0ACP) + H+ ⇌ acyl carrier protein + Dodecanoly-phosphate (n-C12:0)  (cytosol)

64. Acyl-(acyl carrier protein):phosphate acyltransferase (C14:0) (ACPPAT140_No1)
   3.5e-05 prot_Q8NNE9 + H+ + Phosphate + Myristoyl-ACP (n-C14:0ACP) ⇌ Tetradecanoyl-phosphate (n-C14:0) + acyl carrier protein  (cytosol)

65. Acyl-(acyl carrier protein):phosphate acyltransferase (C14:1) (ACPPAT141_No1)
   3.5e-05 prot_Q8NNE9 + cis-tetradec-7-enoyl-[acyl-carrier protein] (n-C14:1) + Phosphate + H+ ⇌ Tetradecanoyl-phosphate (n-C14:1) + acyl carrier protein  (cytosol)

66. Acyl-(acyl carrier protein):phosphate acyltransferase (C16:0) (ACPPAT160_No1)
   3.5e-05 prot_Q8NNE9 + Phosphate + Palmitoyl-ACP (n-C16:0ACP) + H+ ⇌ acyl carrier protein + Hexadecanoyl-phosphate (n-C16:0)  (cytosol)

67. Acyl-(acyl carrier protein):phosphate acyltransferase (C16:1) (ACPPAT161_No1)
   3.5e-05 prot_Q8NNE9 + Phosphate + cis-hexadec-9-enoyl-[acyl-carrier protein] (n-C16:1) + H+ ⇌ Hexadecanoyl-phosphate (n-C16:1) + acyl carrier protein  (cytosol)

68. Acyl-(acyl carrier protein):phosphate acyltransferase (C18:0) (ACPPAT180_No1)
   3.5e-05 prot_Q8NNE9 + Phosphate + Octadecanoyl-ACP (n-C18:0ACP) + H+ ⇌ acyl carrier protein + Octadecanoyl-phosphate (n-C18:0)  (cytosol)

69. Acyl-(acyl carrier protein):phosphate acyltransferase (C18:1) (ACPPAT181_No1)
   3.5e-05 prot_Q8NNE9 + Phosphate + cis-octadec-11-enoyl-[acyl-carrier protein] (n-C18:1) + H+ ⇌ Octadecanoyl-phosphate (n-C18:1) + acyl carrier protein  (cytosol)

70. Acylphosphatase (C18:1) (APH181_No1)
   H2O + Octadecanoyl-phosphate (n-C18:1) ⇌ 2 H+ + octadecenoate (n-C18:1) + Phosphate  (cytosol)

71. Acylphosphatase (C18:0) (APH180_No1)
   H2O + Octadecanoyl-phosphate (n-C18:0) ⇌ 2 H+ + octadecanoate (n-C18:0) + Phosphate  (cytosol)

72. 2-acyl-glycerophospho-ethanolamine acyltransferase (n-C18:0) (2AGPEAT180), EC 2.3.1.40
   2agpe180 + ATP + octadecanoate (n-C18:0) ⇌ AMP + pe180 + Diphosphate  (cytosol)

73. Acylphosphatase (C16:1) (APH161_No1)
   H2O + Hexadecanoyl-phosphate (n-C16:1) ⇌ 2 H+ + Hexadecenoate (n-C16:1) + Phosphate  (cytosol)

74. 2-acyl-glycerophospho-ethanolamine acyltransferase (n-C16:1) (2AGPEAT161)
   2agpe161 + ATP + Hexadecenoate (n-C16:1) ⇌ AMP + pe161 + Diphosphate  (cytosol)

75. Acylphosphatase (C16:0) (APH160_No1)
   H2O + Hexadecanoyl-phosphate (n-C16:0) ⇌ 2 H+ + Hexadecanoate (n-C16:0) + Phosphate  (cytosol)

76. 2-acyl-glycerophospho-ethanolamine acyltransferase (n-C16:0) (2AGPEAT160), EC 2.3.1.40
   2agpe160 + ATP + Hexadecanoate (n-C16:0) ⇌ AMP + pe160 + Diphosphate  (cytosol)

77. Acylphosphatase (C14:1) (APH141_No1)
   H2O + Tetradecanoyl-phosphate (n-C14:1) ⇌ 2 H+ + tetradecenoate (n-C14:1) + Phosphate  (cytosol)

78. 2-acyl-glycerophospho-ethanolamine acyltransferase (n-C14:1) (2AGPEAT141)
   2agpe141 + ATP + tetradecenoate (n-C14:1) ⇌ AMP + pe141 + Diphosphate  (cytosol)

79. 2-acyl-glycerophospho-glycerol acyltransferase (n-C14:1) (2AGPGAT141)
   2agpg141 + ATP + tetradecenoate (n-C14:1) ⇌ AMP + pg141 + Diphosphate  (cytosol)

80. Acylphosphatase (C14:0) (APH140_No1)
   H2O + Tetradecanoyl-phosphate (n-C14:0) ⇌ 2 H+ + Phosphate + tetradecanoate (n-C14:0)  (cytosol)

81. Acylphosphatase (C12:0) (APH120_No1)
   H2O + Dodecanoly-phosphate (n-C12:0) ⇌ 2 H+ + Dodecanoate (n-C12:0) + Phosphate  (cytosol)

82. 2-acyl-glycerophospho-ethanolamine acyltransferase (n-C12:0) (2AGPEAT120)
   2agpe120 + ATP + Dodecanoate (n-C12:0) ⇌ AMP + pe120 + Diphosphate  (cytosol)

83. Glycerophosphodiester phosphodiesterase (Glycerophosphoglycerol) (GPDDA4_No1), EC 3.1.4.46
   1.8e-05 prot_Q8NQN9 + H2O + Glycerophosphoglycerol ⇌ H+ + Glycerol + Glycerol 3-phosphate  (cytosol)

84. Glycerophosphodiester phosphodiesterase (Glycerophosphoinositol) (GPDDA5_No1), EC 3.1.4.44
   1.8e-05 prot_Q8NQN9 + sn-Glycero-3-phospho-1-inositol + H2O ⇌ Glycerol 3-phosphate + H+ + myo-Inositol  (cytosol)

85. Phosphatidylglycerol synthase (n-C12:0) (PGSA120_No1), EC 2.7.8.5
   6.2e-05 prot_Q8NPZ2 + CDP-1,2-didodecanoylglycerol + Glycerol 3-phosphate ⇌ CMP + H+ + Phosphatidylglycerophosphate (didodecanoyl, n-C12:0)  (cytosol)

86. Phosphatidylglycerol phosphate phosphatase (n-C14:0) (PGPP120), EC 3.1.3.27
   H2O + Phosphatidylglycerophosphate (didodecanoyl, n-C12:0) ⇌ pg120 + Phosphate  (cytosol)

87. Phosphatidylglycerol synthase (n-C12:0) (PGSA120_No2), EC 2.7.8.5
   6.2e-05 prot_Q8NP57 + CDP-1,2-didodecanoylglycerol + Glycerol 3-phosphate ⇌ CMP + H+ + Phosphatidylglycerophosphate (didodecanoyl, n-C12:0)  (cytosol)

88. Phosphatidylglycerol synthase (n-C14:0) (PGSA140_No1)
   6.2e-05 prot_Q8NPZ2 + CDP-1,2-ditetradecanoylglycerol + Glycerol 3-phosphate ⇌ CMP + H+ + Phosphatidylglycerophosphate (ditetradecanoyl, n-C14:0)  (cytosol)

89. Phosphatidylglycerol phosphate phosphatase (n-C14:0) (PGPP140)
   H2O + Phosphatidylglycerophosphate (ditetradecanoyl, n-C14:0) ⇌ pg140 + Phosphate  (cytosol)

90. Phosphatidylglycerol synthase (n-C14:0) (PGSA140_No2)
   6.2e-05 prot_Q8NP57 + CDP-1,2-ditetradecanoylglycerol + Glycerol 3-phosphate ⇌ CMP + H+ + Phosphatidylglycerophosphate (ditetradecanoyl, n-C14:0)  (cytosol)

91. Phosphatidylglycerol synthase (n-C14:1) (PGSA141_No1)
   6.2e-05 prot_Q8NPZ2 + CDP-1,2-ditetradec-7-enoylglycerol + Glycerol 3-phosphate ⇌ CMP + H+ + Phosphatidylglycerophosphate (ditetradec-7-enoyl, n-C14:1)  (cytosol)

92. Phosphatidylglycerol synthase (n-C14:1) (PGSA141_No2)
   6.2e-05 prot_Q8NP57 + CDP-1,2-ditetradec-7-enoylglycerol + Glycerol 3-phosphate ⇌ CMP + H+ + Phosphatidylglycerophosphate (ditetradec-7-enoyl, n-C14:1)  (cytosol)

93. Phosphatidylglycerol synthase (n-C16:1) (PGSA161_No1), EC 2.7.8.5
   6.2e-05 prot_Q8NPZ2 + CDP-1,2-dihexadec-9-enoylglycerol + Glycerol 3-phosphate ⇌ CMP + H+ + Phosphatidylglycerophosphate (dihexadec-9-enoyl, n-C16:1)  (cytosol)

94. Phosphatidylglycerol phosphate phosphatase (n-C16:1) (PGPP161), EC 3.1.3.27
   H2O + Phosphatidylglycerophosphate (dihexadec-9-enoyl, n-C16:1) ⇌ pg161 + Phosphate  (cytosol)

95. Phosphatidylglycerol synthase (n-C16:1) (PGSA161_No2), EC 2.7.8.5
   6.2e-05 prot_Q8NP57 + CDP-1,2-dihexadec-9-enoylglycerol + Glycerol 3-phosphate ⇌ CMP + H+ + Phosphatidylglycerophosphate (dihexadec-9-enoyl, n-C16:1)  (cytosol)

96. Phosphatidylglycerol synthase (n-C18:0) (PGSA180_No1), EC 2.7.8.5
   6.2e-05 prot_Q8NPZ2 + CDP-1,2-dioctadecanoylglycerol + Glycerol 3-phosphate ⇌ CMP + H+ + Phosphatidylglycerophosphate (dioctadecanoyl, n-C18:0)  (cytosol)

97. Phosphatidylglycerol phosphate phosphatase (n-C18:0) (PGPP180), EC 3.1.3.27
   H2O + Phosphatidylglycerophosphate (dioctadecanoyl, n-C18:0) ⇌ pg180 + Phosphate  (cytosol)

98. Phosphatidylglycerol synthase (n-C18:0) (PGSA180_No2), EC 2.7.8.5
   6.2e-05 prot_Q8NP57 + CDP-1,2-dioctadecanoylglycerol + Glycerol 3-phosphate ⇌ CMP + H+ + Phosphatidylglycerophosphate (dioctadecanoyl, n-C18:0)  (cytosol)

99. Phosphatidylglycerol synthase (n-C18:1) (PGSA181_No1), EC 2.7.8.5
   6.2e-05 prot_Q8NPZ2 + CDP-1,2-dioctadec-11-enoylglycerol + Glycerol 3-phosphate ⇌ CMP + H+ + Phosphatidylglycerophosphate (dioctadec-11-enoyl, n-C18:1)  (cytosol)

100. Phosphatidylglycerol phosphate phosphatase (n-C18:1) (PGPP181), EC 3.1.3.27
   H2O + Phosphatidylglycerophosphate (dioctadec-11-enoyl, n-C18:1) ⇌ pg181 + Phosphate  (cytosol)

101. Phosphatidylglycerol synthase (n-C18:1) (PGSA181_No2), EC 2.7.8.5
   6.2e-05 prot_Q8NP57 + CDP-1,2-dioctadec-11-enoylglycerol + Glycerol 3-phosphate ⇌ CMP + H+ + Phosphatidylglycerophosphate (dioctadec-11-enoyl, n-C18:1)  (cytosol)

102. Glycerophosphodiester phosphodiesterase (Glycerophosphocholine) (GPDDA1_No1), EC 3.1.4.46, 3.1.4.2
   1.8e-05 prot_Q8NQN9 + sn-Glycero-3-phosphocholine + H2O ⇌ chol + Glycerol 3-phosphate + H+  (cytosol)

103. Glycerophosphodiester phosphodiesterase (Glycerophosphocholine) (GPDDA1_No2), EC 3.1.4.46, 3.1.4.2
   0.000596 prot_Q8NLN3 + sn-Glycero-3-phosphocholine + H2O ⇌ chol + Glycerol 3-phosphate + H+  (cytosol)

104. Phosphatidylglycerol synthase (C16:0,C19:0) (PGSA160190_No1)
   6.2e-05 prot_Q8NPZ2 + cdpc16c19g + Glycerol 3-phosphate ⇌ pgp160190 + CMP + H+  (cytosol)

105. Phosphatidylglycerol synthase (C16:0,C19:0) (PGSA160190_No2)
   6.2e-05 prot_Q8NP57 + cdpc16c19g + Glycerol 3-phosphate ⇌ pgp160190 + CMP + H+  (cytosol)

106. PGSA190 (PGSA190_No1)
   6.2e-05 prot_Q8NPZ2 + Glycerol 3-phosphate + cdpc19c19g ⇌ pgp190 + H+ + CMP  (cytosol)

107. PGSA190 (PGSA190_No2)
   6.2e-05 prot_Q8NP57 + Glycerol 3-phosphate + cdpc19c19g ⇌ pgp190 + H+ + CMP  (cytosol)

108. Glycerophosphodiester phosphodiesterase (Glycerophosphoethanolamine) (GPDDA2_No2), EC 3.1.4.46, 3.1.4.2
   0.000596 prot_Q8NLN3 + sn-Glycero-3-phosphoethanolamine + H2O ⇌ Ethanolamine + Glycerol 3-phosphate + H+  (cytosol)

109. Glycerophosphodiester phosphodiesterase (Glycerophosphoethanolamine) (GPDDA2_No1), EC 3.1.4.46, 3.1.4.2
   1.8e-05 prot_Q8NQN9 + sn-Glycero-3-phosphoethanolamine + H2O ⇌ Ethanolamine + Glycerol 3-phosphate + H+  (cytosol)

110. Glycerophosphodiester phosphodiesterase (Glycerophosphoserine) (GPDDA3_No2), EC 3.1.4.46
   0.000596 prot_Q8NLN3 + H2O + Glycerophosphoserine ⇌ H+ + Glycerol 3-phosphate + L-Serine  (cytosol)

111. Glycerophosphodiester phosphodiesterase (Glycerophosphoglycerol) (GPDDA4_No2), EC 3.1.4.46
   0.000596 prot_Q8NLN3 + H2O + Glycerophosphoglycerol ⇌ H+ + Glycerol + Glycerol 3-phosphate  (cytosol)

112. Glycerophosphodiester phosphodiesterase (Glycerophosphoinositol) (GPDDA5_No2), EC 3.1.4.44
   0.000596 prot_Q8NLN3 + sn-Glycero-3-phospho-1-inositol + H2O ⇌ Glycerol 3-phosphate + H+ + myo-Inositol  (cytosol)

113. Glycerophosphodiester phosphodiesterase (Glycerophosphoserine) (GPDDA3_No1), EC 3.1.4.46
   1.8e-05 prot_Q8NQN9 + H2O + Glycerophosphoserine ⇌ H+ + Glycerol 3-phosphate + L-Serine  (cytosol)

114. Phosphatidylserine syntase (n-C14:0) (PSSA140)
   CDP-1,2-ditetradecanoylglycerol + L-Serine ⇌ CMP + H+ + ps140  (cytosol)

115. Phosphatidylserine decarboxylase (n-C14:0) (PSD140)
   H+ + ps140 ⇌ CO2 + pe140  (cytosol)

116. CDPPT160
   CDP-1,2-dihexadecanoylglycerol + myo-Inositol ⇌ CMP + H+ + ptd1ino160  (cytosol)

117. CDP-Diacylglycerol pyrophostatase (C16:0, C19:0) (CDAPPA160190)
   cdpc16c19g + H2O ⇌ CMP + 2 H+ + pa160190  (cytosol)

118. CDP-diacylglycerol synthetase (C16:0, C19:0) (DASYN160190_No1)
   3.1e-05 prot_Q8NP04 + CTP + H+ + pa160190 ⇌ cdpc16c19g + Diphosphate  (cytosol)

119. Diacylglycerol kinase (n-C18:1) (DAGK181)
   12dgr181 + ATP ⇌ ADP + H+ + 1,2-dioctadec-11-enoyl-sn-glycerol 3-phosphate  (cytosol)

120. CDP-diacylglycerol synthetase (n-C18:1) (DASYN181_No1), EC 2.7.7.41
   3.1e-05 prot_Q8NP04 + CTP + H+ + 1,2-dioctadec-11-enoyl-sn-glycerol 3-phosphate ⇌ CDP-1,2-dioctadec-11-enoylglycerol + Diphosphate  (cytosol)

121. Diacylglycerol kinase (n-C18:0) (DAGK180)
   12dgr180 + ATP ⇌ ADP + H+ + 1,2-dioctadecanoyl-sn-glycerol 3-phosphate  (cytosol)

122. CDP-diacylglycerol synthetase (n-C18:0) (DASYN180_No1), EC 2.7.7.41
   3.1e-05 prot_Q8NP04 + CTP + H+ + 1,2-dioctadecanoyl-sn-glycerol 3-phosphate ⇌ CDP-1,2-dioctadecanoylglycerol + Diphosphate  (cytosol)

123. Diacylglycerol kinase (n-C16:1) (DAGK161)
   12dgr161 + ATP ⇌ ADP + H+ + 1,2-dihexadec-9-enoyl-sn-glycerol 3-phosphate  (cytosol)

124. CDP-diacylglycerol synthetase (n-C16:1) (DASYN161_No1), EC 2.7.7.41
   3.1e-05 prot_Q8NP04 + CTP + H+ + 1,2-dihexadec-9-enoyl-sn-glycerol 3-phosphate ⇌ CDP-1,2-dihexadec-9-enoylglycerol + Diphosphate  (cytosol)

125. Diacylglycerol kinase (n-C16:0) (DAGK160), EC 2.7.1.107
   12dgr160 + ATP ⇌ ADP + H+ + 1,2-dihexadecanoyl-sn-glycerol 3-phosphate  (cytosol)

126. CDP-diacylglycerol synthetase (n-C16:0) (DASYN160_No1), EC 2.7.7.41
   3.1e-05 prot_Q8NP04 + CTP + H+ + 1,2-dihexadecanoyl-sn-glycerol 3-phosphate ⇌ CDP-1,2-dihexadecanoylglycerol + Diphosphate  (cytosol)

127. CDP-diacylglycerol synthetase (n-C14:1) (DASYN141_No1), EC 2.7.7.41
   3.1e-05 prot_Q8NP04 + CTP + H+ + 1,2-ditetradec-7-enoyl-sn-glycerol 3-phosphate ⇌ CDP-1,2-ditetradec-7-enoylglycerol + Diphosphate  (cytosol)

128. Diacylglycerol kinase (n-C14:0) (DAGK140)
   12dgr140 + ATP ⇌ ADP + H+ + 1,2-ditetradecanoyl-sn-glycerol 3-phosphate  (cytosol)

129. CDP-diacylglycerol synthetase (n-C14:0) (DASYN140_No1), EC 2.7.7.41
   3.1e-05 prot_Q8NP04 + CTP + H+ + 1,2-ditetradecanoyl-sn-glycerol 3-phosphate ⇌ CDP-1,2-ditetradecanoylglycerol + Diphosphate  (cytosol)

130. Diacylglycerol kinase (n-C12:0) (DAGK120)
   12dgr120 + ATP ⇌ ADP + H+ + 1,2-didodecanoyl-sn-glycerol 3-phosphate  (cytosol)

131. CDP-diacylglycerol synthetase (n-C12:0) (DASYN120_No1), EC 2.7.7.41
   3.1e-05 prot_Q8NP04 + CTP + H+ + 1,2-didodecanoyl-sn-glycerol 3-phosphate ⇌ CDP-1,2-didodecanoylglycerol + Diphosphate  (cytosol)

132. CDAPPA190
   cdpc19c19g + H2O ⇌ CMP + 2 H+ + pa190190  (cytosol)

133. DASYN190190 (DASYN190190_No1)
   3.1e-05 prot_Q8NP04 + H+ + pa190190 + CTP ⇌ cdpc19c19g + Diphosphate  (cytosol)